Biosynthesis of amino acids - Christensenella minuta
KEGG pathway cmiu01230
Organism: Christensenella minuta (Prokaryotes > Bacteria > Clostridia > Christensenella)
Genes are placed on KEGG's reference pathway by orthology. The organism may not use every step.
Class: Pathway map

Valine/isoleucine biosynthesis, pyruvate => valine / 2-oxobutanoate => isoleucine (module M00019, complete in this genome):
Step 1: Pyruvate => (S)-2-Acetolactate. (S)-2-Acetolactate + CO2 <=> 2 Pyruvate (R00226, EC 2.2.1.6). Catalysed by acetolactate synthase I/II/III large subunit: B1H56_01000, ilvB (B1H56_08535); acetolactate synthase I/III small subunit: B1H56_08530.
Step 2: (S)-2-Acetolactate <=> 3-Hydroxy-3-methyl-2-oxobutanoic acid (R05071, EC 1.1.1.86). Catalysed by ketol-acid reductoisomerase: B1H56_08525.
Step 3: 3-Hydroxy-3-methyl-2-oxobutanoic acid => (R)-2,3-Dihydroxy-3-methylbutanoate. (R)-2,3-Dihydroxy-3-methylbutanoate + NADP+ <=> 3-Hydroxy-3-methyl-2-oxobutanoic acid + NADPH + H+ (R04440, EC 1.1.1.86). Catalysed by ketol-acid reductoisomerase: B1H56_08525.
* Alternative to steps 2-3: (S)-2-Acetolactate => (R)-2,3-Dihydroxy-3-methylbutanoate. (R)-2,3-Dihydroxy-3-methylbutanoate + NADP+ <=> (S)-2-Acetolactate + NADPH + H+ (R04439, EC 1.1.1.86). Catalysed by ketol-acid reductoisomerase: B1H56_08525.
Step 4: (R)-2,3-Dihydroxy-3-methylbutanoate => 3-Methyl-2-oxobutanoic acid. (R)-2,3-Dihydroxy-3-methylbutanoate <=> 3-Methyl-2-oxobutanoic acid + H2O (R04441, EC 4.2.1.9). Catalysed by dihydroxy-acid dehydratase: ilvD (B1H56_08520).
Step 5: 3-Methyl-2-oxobutanoic acid <=> L-Valine. L-Valine + 2-Oxoglutarate <=> 3-Methyl-2-oxobutanoic acid + L-Glutamate (R01214, EC 2.6.1.42). Catalysed by branched-chain amino acid aminotransferase: B1H56_00350.
Step 6: New starting compound: 2-Oxobutanoate => (S)-2-Aceto-2-hydroxybutanoate. Pyruvate + 2-Oxobutanoate <=> (S)-2-Aceto-2-hydroxybutanoate + CO2 (R08648, EC 2.2.1.6). Catalysed by acetolactate synthase I/II/III large subunit: B1H56_01000, ilvB; acetolactate synthase I/III small subunit: B1H56_08530.
Step 7: (S)-2-Aceto-2-hydroxybutanoate <=> (R)-3-Hydroxy-3-methyl-2-oxopentanoate (R05069, EC 1.1.1.86). Catalysed by ketol-acid reductoisomerase: B1H56_08525.
Step 8: (R)-3-Hydroxy-3-methyl-2-oxopentanoate => (R)-2,3-Dihydroxy-3-methylpentanoate. (R)-2,3-Dihydroxy-3-methylpentanoate + NADP+ <=> (R)-3-Hydroxy-3-methyl-2-oxopentanoate + NADPH + H+ (R05068, EC 1.1.1.86). Catalysed by ketol-acid reductoisomerase: B1H56_08525.
Step 9: (R)-2,3-Dihydroxy-3-methylpentanoate => (S)-3-Methyl-2-oxopentanoic acid. (R)-2,3-Dihydroxy-3-methylpentanoate <=> (S)-3-Methyl-2-oxopentanoic acid + H2O (R05070, EC 4.2.1.9). Catalysed by dihydroxy-acid dehydratase: ilvD.
Step 10: (S)-3-Methyl-2-oxopentanoic acid <=> L-Isoleucine. L-Isoleucine + 2-Oxoglutarate <=> (S)-3-Methyl-2-oxopentanoic acid + L-Glutamate (R02199, EC 2.6.1.42). Catalysed by branched-chain amino acid aminotransferase: B1H56_00350.

Histidine biosynthesis, PRPP => histidine (module M00026, complete in this genome):
Step 1: 5-Phospho-alpha-D-ribose 1-diphosphate => 1-(5-Phospho-D-ribosyl)-ATP. 1-(5-Phospho-D-ribosyl)-ATP + Diphosphate <=> ATP + 5-Phospho-alpha-D-ribose 1-diphosphate (R01071, EC 2.4.2.17). Catalysed by ATP phosphoribosyltransferase: B1H56_04160; ATP phosphoribosyltransferase regulatory subunit: hisZ (B1H56_04165).
Step 2: 1-(5-Phospho-D-ribosyl)-ATP => Phosphoribosyl-AMP. 1-(5-Phospho-D-ribosyl)-ATP + H2O <=> Phosphoribosyl-AMP + Diphosphate (R04035, EC 3.6.1.31). Catalysed by phosphoribosyl-AMP cyclohydrolase / phosphoribosyl-ATP pyrophosphohydrolase: B1H56_04130.
Step 3: Phosphoribosyl-AMP => 5-(5-Phospho-D-ribosylaminoformimino)-1-(5-phosphoribosyl)-imidazole-4-carboxamide. Phosphoribosyl-AMP + H2O <=> 5-(5-Phospho-D-ribosylaminoformimino)-1-(5-phosphoribosyl)-imidazole-4-carboxamide (R04037, EC 3.5.4.19). Catalysed by phosphoribosyl-AMP cyclohydrolase / phosphoribosyl-ATP pyrophosphohydrolase: B1H56_04130.
Step 4: 5-(5-Phospho-D-ribosylaminoformimino)-1-(5-phosphoribosyl)-imidazole-4-carboxamide <=> N-(5'-Phospho-D-1'-ribulosylformimino)-5-amino-1-(5''-phospho-D-ribosyl)-4-imidazolecarboxamide (R04640, EC 5.3.1.16). Catalysed by phosphoribosylformimino-5-aminoimidazole carboxamide ribotide isomerase: B1H56_04140.
Step 5: N-(5'-Phospho-D-1'-ribulosylformimino)-5-amino-1-(5''-phospho-D-ribosyl)-4-imidazolecarboxamide => D-erythro-1-(Imidazol-4-yl)glycerol 3-phosphate. N-(5'-Phospho-D-1'-ribulosylformimino)-5-amino-1-(5''-phospho-D-ribosyl)-4-imidazolecarboxamide + L-Glutamine <=> D-erythro-1-(Imidazol-4-yl)glycerol 3-phosphate + 1-(5'-Phosphoribosyl)-5-amino-4-imidazolecarboxamide + L-Glutamate (R04558, EC 4.3.2.10). Catalysed by imidazole glycerol-phosphate synthase subunit HisF: B1H56_04135; imidazole glycerol-phosphate synthase subunit HisH: B1H56_04145.
Step 6: D-erythro-1-(Imidazol-4-yl)glycerol 3-phosphate => 3-(Imidazol-4-yl)-2-oxopropyl phosphate. D-erythro-1-(Imidazol-4-yl)glycerol 3-phosphate <=> 3-(Imidazol-4-yl)-2-oxopropyl phosphate + H2O (R03457, EC 4.2.1.19). Catalysed by imidazoleglycerol-phosphate dehydratase: B1H56_04150.
Step 7: 3-(Imidazol-4-yl)-2-oxopropyl phosphate => L-Histidinol phosphate. L-Histidinol phosphate + 2-Oxoglutarate <=> 3-(Imidazol-4-yl)-2-oxopropyl phosphate + L-Glutamate (R03243, EC 2.6.1.9). Catalysed by histidinol-phosphate aminotransferase: B1H56_08455.
Step 8: L-Histidinol phosphate => L-Histidinol. L-Histidinol phosphate + H2O <=> L-Histidinol + Orthophosphate (R03013, EC 3.1.3.15). Catalysed by histidinol-phosphatase (PHP family): B1H56_10545.
Step 9: L-Histidinol => L-Histidinal. L-Histidinol + NAD+ <=> L-Histidinal + NADH + H+ (R03012, EC 1.1.1.23). Catalysed by histidinol dehydrogenase: hisD (B1H56_04155).
Step 10: L-Histidinal => L-Histidine. L-Histidinal + H2O + NAD+ <=> L-Histidine + NADH + H+ (R01163, EC 1.1.1.23). Catalysed by histidinol dehydrogenase: hisD.

Tryptophan biosynthesis, chorismate => tryptophan (module M00023, complete in this genome):
Step 1: Chorismate => Anthranilate. Chorismate + Ammonia <=> Anthranilate + Pyruvate + H2O (R00985, EC 4.1.3.27). Catalysed by anthranilate synthase component I: trpE (B1H56_01915); anthranilate synthase/phosphoribosyltransferase: B1H56_01920. Alternatively: Chorismate + L-Glutamine <=> Anthranilate + Pyruvate + L-Glutamate (R00986, EC 4.1.3.27). Catalysed by anthranilate synthase component I: trpE; anthranilate synthase/phosphoribosyltransferase: B1H56_01920.
Step 2: Anthranilate => N-(5-Phospho-D-ribosyl)anthranilate. N-(5-Phospho-D-ribosyl)anthranilate + Diphosphate <=> Anthranilate + 5-Phospho-alpha-D-ribose 1-diphosphate (R01073, EC 2.4.2.18). Catalysed by anthranilate synthase/phosphoribosyltransferase: B1H56_01920.
Step 3: N-(5-Phospho-D-ribosyl)anthranilate <=> 1-(2-Carboxyphenylamino)-1-deoxy-D-ribulose 5-phosphate (R03509, EC 5.3.1.24). Catalysed by phosphoribosylanthranilate isomerase: B1H56_01930.
Step 4: 1-(2-Carboxyphenylamino)-1-deoxy-D-ribulose 5-phosphate => Indoleglycerol phosphate. 1-(2-Carboxyphenylamino)-1-deoxy-D-ribulose 5-phosphate <=> Indoleglycerol phosphate + CO2 + H2O (R03508, EC 4.1.1.48). Catalysed by indole-3-glycerol phosphate synthase: B1H56_01925.
Step 5: Indoleglycerol phosphate => L-Tryptophan. L-Serine + Indoleglycerol phosphate <=> L-Tryptophan + D-Glyceraldehyde 3-phosphate + H2O (R02722, EC 4.2.1.20). Catalysed by tryptophan synthase alpha chain: B1H56_01940; tryptophan synthase beta chain: trpB (B1H56_01935); tryptophan synthase beta chain: B1H56_02485.

Glycolysis, core module involving three-carbon compounds (module M00002, complete in this genome):
Step 1: Glycerone phosphate <=> D-Glyceraldehyde 3-phosphate. D-Glyceraldehyde 3-phosphate <=> Glycerone phosphate (R01015, EC 5.3.1.1). Catalysed by triosephosphate isomerase (TIM): B1H56_08040, B1H56_14070.
Step 2: D-Glyceraldehyde 3-phosphate <=> 3-Phospho-D-glyceroyl phosphate. D-Glyceraldehyde 3-phosphate + Orthophosphate + NAD+ <=> 3-Phospho-D-glyceroyl phosphate + NADH + H+ (R01061, EC 1.2.1.12). Catalysed by glyceraldehyde 3-phosphate dehydrogenase (phosphorylating): gap (B1H56_00975).
Step 3: 3-Phospho-D-glyceroyl phosphate <=> 3-Phospho-D-glycerate. ATP + 3-Phospho-D-glycerate <=> ADP + 3-Phospho-D-glyceroyl phosphate (R01512, EC 2.7.2.3). Catalysed by phosphoglycerate kinase: pgk (B1H56_08045).
Step 4: 3-Phospho-D-glycerate <=> 2-Phospho-D-glycerate. 2-Phospho-D-glycerate <=> 3-Phospho-D-glycerate (R01518, EC 5.4.2.12). Catalysed by 2,3-bisphosphoglycerate-independent phosphoglycerate mutase: B1H56_08035; 2,3-bisphosphoglycerate-independent phosphoglycerate mutase: B1H56_02480.
Step 5: 2-Phospho-D-glycerate <=> Phosphoenolpyruvate. 2-Phospho-D-glycerate <=> Phosphoenolpyruvate + H2O (R00658, EC 4.2.1.11). Catalysed by enolase 1/2/3: B1H56_05080.
Step 6: Phosphoenolpyruvate => Pyruvate. ATP + Pyruvate <=> ADP + Phosphoenolpyruvate (R00200, EC 2.7.1.40). Catalysed by pyruvate kinase: pyk (B1H56_03225).

Pentose phosphate pathway, non-oxidative phase, fructose-6P => ribose-5P (module M00007, complete in this genome):
Step 1: D-Fructose 6-phosphate + D-Glyceraldehyde 3-phosphate <=> D-Erythrose 4-phosphate + D-Xylulose 5-phosphate (R01067, EC 2.2.1.1). Catalysed by transketolase: B1H56_01675, B1H56_01680, B1H56_02085, B1H56_02090, B1H56_08555, B1H56_08560, B1H56_11895, tkt (B1H56_12495), B1H56_13905, B1H56_13910.
Step 2: D-Erythrose 4-phosphate + D-Fructose 6-phosphate <=> Sedoheptulose 7-phosphate + D-Glyceraldehyde 3-phosphate. Sedoheptulose 7-phosphate + D-Glyceraldehyde 3-phosphate <=> D-Erythrose 4-phosphate + D-Fructose 6-phosphate (R08575, EC 2.2.1.2). Catalysed by transaldolase: B1H56_11990.
Step 3: Sedoheptulose 7-phosphate + D-Glyceraldehyde 3-phosphate <=> D-Ribose 5-phosphate + D-Xylulose 5-phosphate (R01641, EC 2.2.1.1). Catalysed by transketolase: B1H56_01675, B1H56_01680, B1H56_02085, B1H56_02090, B1H56_08555, B1H56_08560, B1H56_11895, tkt, B1H56_13905, B1H56_13910.
Step 4: D-Xylulose 5-phosphate <=> D-Ribulose 5-phosphate. D-Ribulose 5-phosphate <=> D-Xylulose 5-phosphate (R01529, EC 5.1.3.1). Catalysed by ribulose-phosphate 3-epimerase: B1H56_04195, rpe (B1H56_13795).
Step 5: D-Ribulose 5-phosphate <=> D-Ribose 5-phosphate. D-Ribose 5-phosphate <=> D-Ribulose 5-phosphate (R01056, EC 5.3.1.6). Catalysed by ribose 5-phosphate isomerase B: rpiB (B1H56_00190).

Formaldehyde assimilation, ribulose monophosphate pathway (module M00345, complete in this genome):
Step 1: D-Ribulose 5-phosphate + Formaldehyde <=> D-arabino-Hex-3-ulose 6-phosphate (R05338, EC 4.1.2.43). Catalysed by 3-hexulose-6-phosphate synthase: B1H56_12255.
Step 2: D-arabino-Hex-3-ulose 6-phosphate <=> D-Fructose 6-phosphate (R05339, EC 5.3.1.27). Catalysed by 6-phospho-3-hexuloisomerase: hxlB (B1H56_11565).
Step 3: D-Fructose 6-phosphate <=> D-Fructose 1,6-bisphosphate. ATP + D-Fructose 6-phosphate <=> ADP + D-Fructose 1,6-bisphosphate (R00756, EC 2.7.1.11). Catalysed by 6-phosphofructokinase 1: pfkA (B1H56_07930); ATP-dependent phosphofructokinase / diphosphate-dependent phosphofructokinase: B1H56_02545.
Step 4: D-Fructose 1,6-bisphosphate <=> D-Glyceraldehyde 3-phosphate. D-Fructose 1,6-bisphosphate <=> Glycerone phosphate + D-Glyceraldehyde 3-phosphate (R01068, EC 4.1.2.13). Catalysed by fructose-bisphosphate aldolase, class II: fba (B1H56_00960), B1H56_05180, B1H56_06330, B1H56_08575, B1H56_11715.

Citrate cycle, first carbon oxidation, oxaloacetate => 2-oxoglutarate (module M00010, complete in this genome):
Step 1: Oxaloacetate + Acetyl-CoA => Citrate. Citrate + CoA <=> Acetyl-CoA + H2O + Oxaloacetate (R00351, EC 2.3.3.3, 2.3.3.5). Catalysed by 2-methylcitrate synthase: B1H56_03610; citrate (Re)-synthase: B1H56_14155.
Step 2: Citrate => Isocitrate. Citrate <=> cis-Aconitate + H2O (R01325, EC 4.2.1.3). Catalysed by aconitate hydratase A / 2-methylisocitrate dehydratase: B1H56_00375. Then: Isocitrate <=> cis-Aconitate + H2O (R01900, EC 4.2.1.3). Catalysed by aconitate hydratase A / 2-methylisocitrate dehydratase: B1H56_00375. Alternatively: Citrate <=> Isocitrate (R01324, EC 4.2.1.3). Catalysed by aconitate hydratase A / 2-methylisocitrate dehydratase: B1H56_00375.
Step 3: Isocitrate => 2-Oxoglutarate. Isocitrate + NADP+ <=> Oxalosuccinate + NADPH + H+ (R01899, EC 1.1.1.42). Catalysed by isocitrate dehydrogenase: B1H56_05255. Then: Oxalosuccinate <=> 2-Oxoglutarate + CO2 (R00268, EC 1.1.1.42). Catalysed by isocitrate dehydrogenase: B1H56_05255. Alternatively: Isocitrate + NADP+ <=> 2-Oxoglutarate + CO2 + NADPH + H+ (R00267, EC 1.1.1.42). Catalysed by isocitrate dehydrogenase: B1H56_05255.

Proline biosynthesis, glutamate => proline (module M00015, complete in this genome):
Step 1: L-Glutamate => L-Glutamyl 5-phosphate. ATP + L-Glutamate <=> ADP + L-Glutamyl 5-phosphate (R00239, EC 2.7.2.11). Catalysed by glutamate 5-kinase: B1H56_12520.
Step 2: L-Glutamyl 5-phosphate => L-Glutamate 5-semialdehyde. L-Glutamate 5-semialdehyde + Orthophosphate + NADP+ <=> L-Glutamyl 5-phosphate + NADPH + H+ (R03313, EC 1.2.1.41). Catalysed by glutamate-5-semialdehyde dehydrogenase: B1H56_01525.
Step 3: L-Glutamate 5-semialdehyde => (S)-1-Pyrroline-5-carboxylate. L-Glutamate 5-semialdehyde <=> (S)-1-Pyrroline-5-carboxylate + H2O (R03314). Non-enzymatic.
Step 4: (S)-1-Pyrroline-5-carboxylate => L-Proline. L-Proline + NADP+ <=> (S)-1-Pyrroline-5-carboxylate + NADPH + H+ (R01251, EC 1.5.1.2). Catalysed by pyrroline-5-carboxylate reductase: proC (B1H56_03715).

Arginine biosynthesis, ornithine => arginine (module M00844, complete in this genome):
Step 1: Carbamoyl phosphate + L-Ornithine => L-Citrulline. Carbamoyl phosphate + L-Ornithine <=> Orthophosphate + L-Citrulline (R01398, EC 2.1.3.3). Catalysed by ornithine carbamoyltransferase: argF (B1H56_02510).
Step 2: L-Citrulline + L-Aspartate => N-(L-Arginino)succinate. ATP + L-Citrulline + L-Aspartate <=> AMP + Diphosphate + N-(L-Arginino)succinate (R01954, EC 6.3.4.5). Catalysed by argininosuccinate synthase: B1H56_01620.
Step 3: N-(L-Arginino)succinate => L-Arginine + Fumarate. N-(L-Arginino)succinate <=> Fumarate + L-Arginine (R01086, EC 4.3.2.1). Catalysed by argininosuccinate lyase: argH (B1H56_01550).

Cysteine biosynthesis, serine => cysteine (module M00021, complete in this genome):
Step 1: L-Serine => O-Acetyl-L-serine. L-Serine + Acetyl-CoA <=> O-Acetyl-L-serine + CoA (R00586, EC 2.3.1.30). Catalysed by serine O-acetyltransferase: B1H56_05480.
Step 2: O-Acetyl-L-serine + Hydrogen sulfide => L-Cysteine. O-Acetyl-L-serine + Hydrogen sulfide <=> L-Cysteine + Acetate (R00897, EC 2.5.1.47). Catalysed by cysteine synthase: cysK (B1H56_02330), cysK (B1H56_02410), cysK (B1H56_05460).

Lysine biosynthesis, succinyl-DAP pathway, aspartate => lysine (module M00016, partly present):
Step 1: L-Aspartate => 4-Phospho-L-aspartate. ATP + L-Aspartate <=> ADP + 4-Phospho-L-aspartate (R00480, EC 2.7.2.4). Catalysed by aspartate kinase: B1H56_11510.
Step 2: 4-Phospho-L-aspartate => L-Aspartate 4-semialdehyde. L-Aspartate 4-semialdehyde + Orthophosphate + NADP+ <=> 4-Phospho-L-aspartate + NADPH + H+ (R02291, EC 1.2.1.11). Catalysed by aspartate-semialdehyde dehydrogenase: B1H56_04600.
Step 3: L-Aspartate 4-semialdehyde => (2S,4S)-4-Hydroxy-2,3,4,5-tetrahydrodipicolinate. L-Aspartate 4-semialdehyde + Pyruvate <=> (2S,4S)-4-Hydroxy-2,3,4,5-tetrahydrodipicolinate + H2O (R10147, EC 4.3.3.7). Catalysed by 4-hydroxy-tetrahydrodipicolinate synthase: B1H56_04605.
Step 4: (2S,4S)-4-Hydroxy-2,3,4,5-tetrahydrodipicolinate => 2,3,4,5-Tetrahydrodipicolinate. Reaction R04198 or R04199. No gene is listed for this step.
Step 5: 2,3,4,5-Tetrahydrodipicolinate => N-Succinyl-2-L-amino-6-oxoheptanedioate. Reaction R04365. No gene is listed for this step.
Step 6: N-Succinyl-2-L-amino-6-oxoheptanedioate => N-Succinyl-LL-2,6-diaminoheptanedioate. N-Succinyl-LL-2,6-diaminoheptanedioate + 2-Oxoglutarate <=> N-Succinyl-2-L-amino-6-oxoheptanedioate + L-Glutamate (R04475, EC 2.6.1.17). Catalysed by acetylornithine/N-succinyldiaminopimelate aminotransferase: B1H56_06675.
Step 7: N-Succinyl-LL-2,6-diaminoheptanedioate => LL-2,6-Diaminoheptanedioate. N-Succinyl-LL-2,6-diaminoheptanedioate + H2O <=> Succinate + LL-2,6-Diaminoheptanedioate (R02734, EC 3.5.1.18). Catalysed by succinyl-diaminopimelate desuccinylase: B1H56_05580.
Step 8: LL-2,6-Diaminoheptanedioate <=> meso-2,6-Diaminoheptanedioate (R02735, EC 5.1.1.7). Catalysed by diaminopimelate epimerase: B1H56_11325.
Step 9: meso-2,6-Diaminoheptanedioate => L-Lysine. meso-2,6-Diaminoheptanedioate <=> L-Lysine + CO2 (R00451, EC 4.1.1.20). Catalysed by diaminopimelate decarboxylase: B1H56_12630.

Methionine biosynthesis, aspartate => homoserine => methionine (module M00017, partly present):
Step 1: L-Aspartate => 4-Phospho-L-aspartate. Reaction R00480 (B1H56_11510), as in step 1 of module M00016.
Step 2: 4-Phospho-L-aspartate => L-Aspartate 4-semialdehyde. Reaction R02291 (B1H56_04600), as in step 2 of module M00016.
Step 3: L-Aspartate 4-semialdehyde => L-Homoserine. L-Homoserine + NAD+ <=> L-Aspartate 4-semialdehyde + NADH + H+ (R01773, EC 1.1.1.3). Catalysed by homoserine dehydrogenase: B1H56_07740. Alternatively: L-Homoserine + NADP+ <=> L-Aspartate 4-semialdehyde + NADPH + H+ (R01775, EC 1.1.1.3). Catalysed by homoserine dehydrogenase: B1H56_07740.
Step 4: L-Homoserine => O-Succinyl-L-homoserine. Succinyl-CoA + L-Homoserine <=> CoA + O-Succinyl-L-homoserine (R01777, EC 2.3.1.46). Catalysed by homoserine O-succinyltransferase/O-acetyltransferase: B1H56_05465.
Step 5: O-Succinyl-L-homoserine => L-Cystathionine. Reaction R03260. No gene is listed for this step.
Step 6: From the product of step 3: L-Homoserine => O-Phospho-L-homoserine. Reaction R01771. No gene is listed for this step.
Step 7: O-Phospho-L-homoserine => L-Cystathionine. Reaction R13363. No gene is listed for this step.
Step 8: L-Cystathionine => L-Homocysteine. L-Cystathionine + H2O <=> L-Homocysteine + Ammonia + Pyruvate (R01286, EC 4.4.1.13). Catalysed by cysteine-S-conjugate beta-lyase: B1H56_13670.
Step 9: L-Homocysteine => L-Methionine. 5-Methyltetrahydrofolate + L-Homocysteine <=> Tetrahydrofolate + L-Methionine (R00946, EC 2.1.1.13). Catalysed by 5-methyltetrahydrofolate--homocysteine methyltransferase: B1H56_12615; methionine synthase / methylenetetrahydrofolate reductase (NADH): B1H56_12610.

Shikimate pathway, phosphoenolpyruvate + erythrose-4P => chorismate (module M00022, partly present):
Step 1: Phosphoenolpyruvate + D-Erythrose 4-phosphate => 2-Dehydro-3-deoxy-D-arabino-heptonate 7-phosphate. Phosphoenolpyruvate + D-Erythrose 4-phosphate + H2O <=> 2-Dehydro-3-deoxy-D-arabino-heptonate 7-phosphate + Orthophosphate (R01826, EC 2.5.1.54). Catalysed by 3-deoxy-7-phosphoheptulonate synthase: aroF (B1H56_04490), aroF (B1H56_04495).
Step 2: 2-Dehydro-3-deoxy-D-arabino-heptonate 7-phosphate => 3-Dehydroquinate. 2-Dehydro-3-deoxy-D-arabino-heptonate 7-phosphate <=> 3-Dehydroquinate + Orthophosphate (R03083, EC 4.2.3.4). Catalysed by 3-dehydroquinate synthase: aroB (B1H56_04485).
Step 3: 3-Dehydroquinate => 3-Dehydroshikimate. 3-Dehydroquinate <=> 3-Dehydroshikimate + H2O (R03084, EC 4.2.1.10). Catalysed by 3-dehydroquinate dehydratase II: aroQ (B1H56_04455).
Step 4: 3-Dehydroshikimate => Shikimate. Reaction R02413. No gene is listed for this step.
Step 5: Shikimate => Shikimate 3-phosphate. ATP + Shikimate <=> ADP + Shikimate 3-phosphate (R02412, EC 2.7.1.71). Catalysed by shikimate kinase: B1H56_04465.
Step 6: Shikimate 3-phosphate => 5-O-(1-Carboxyvinyl)-3-phosphoshikimate. Phosphoenolpyruvate + Shikimate 3-phosphate <=> Orthophosphate + 5-O-(1-Carboxyvinyl)-3-phosphoshikimate (R03460, EC 2.5.1.19). Catalysed by 3-phosphoshikimate 1-carboxyvinyltransferase: aroA (B1H56_04480).
Step 7: 5-O-(1-Carboxyvinyl)-3-phosphoshikimate => Chorismate. 5-O-(1-Carboxyvinyl)-3-phosphoshikimate <=> Chorismate + Orthophosphate (R01714, EC 4.2.3.5). Catalysed by chorismate synthase: B1H56_04475.

Arginine biosynthesis, glutamate => acetylcitrulline => arginine (module M00845, partly present):
Step 1: L-Glutamate => N-Acetyl-L-glutamate. Reaction R00259. No gene is listed for this step.
Step 2: N-Acetyl-L-glutamate => N-Acetyl-L-glutamate 5-phosphate. ATP + N-Acetyl-L-glutamate <=> ADP + N-Acetyl-L-glutamate 5-phosphate (R02649, EC 2.7.2.8). Catalysed by acetylglutamate kinase: argB (B1H56_06670).
Step 3: N-Acetyl-L-glutamate 5-phosphate => N-Acetyl-L-glutamate 5-semialdehyde. N-Acetyl-L-glutamate 5-semialdehyde + Orthophosphate + NADP+ <=> N-Acetyl-L-glutamate 5-phosphate + NADPH + H+ (R03443, EC 1.2.1.38). Catalysed by N-acetyl-gamma-glutamyl-phosphate reductase: B1H56_06665.
Step 4: N-Acetyl-L-glutamate 5-semialdehyde => N-Acetylornithine. N-Acetylornithine + 2-Oxoglutarate <=> N-Acetyl-L-glutamate 5-semialdehyde + L-Glutamate (R02283, EC 2.6.1.11). Catalysed by acetylornithine/N-succinyldiaminopimelate aminotransferase: B1H56_06675.
Step 5: N-Acetylornithine + Carbamoyl phosphate => N-Acetyl-L-citrulline. Reaction R07245. No gene is listed for this step.
Step 6: N-Acetyl-L-citrulline => L-Citrulline. N-Acetyl-L-citrulline + H2O <=> Acetate + L-Citrulline (R09107, EC 3.5.1.16). Catalysed by acetylornithine deacetylase: B1H56_07795.
Step 7: L-Citrulline + L-Aspartate => N-(L-Arginino)succinate. Reaction R01954 (B1H56_01620), as in step 2 of module M00844.
Step 8: N-(L-Arginino)succinate => L-Arginine + Fumarate. Reaction R01086 (argH), as in step 3 of module M00844.

Tyrosine biosynthesis, chorismate => HPP => tyrosine (module M00025, partly present):
Step 1: Chorismate <=> Prephenate (R01715, EC 5.4.99.5). Catalysed by chorismate mutase / prephenate dehydratase: B1H56_04470.
Step 2: Prephenate => 3-(4-Hydroxyphenyl)pyruvate. Prephenate + NAD+ <=> 3-(4-Hydroxyphenyl)pyruvate + CO2 + NADH + H+ (R01728, EC 1.3.1.12). Catalysed by prephenate dehydrogenase: B1H56_08460.
Step 3: 3-(4-Hydroxyphenyl)pyruvate => L-Tyrosine. L-Tyrosine + 2-Oxoglutarate <=> 3-(4-Hydroxyphenyl)pyruvate + L-Glutamate (R00734, EC 2.6.1.1, 2.6.1.9). Catalysed by aspartate aminotransferase: B1H56_14150; histidinol-phosphate aminotransferase: B1H56_08455.

Isoleucine biosynthesis, pyruvate => 2-oxobutanoate (module M00535, partly present):
Step 1: Pyruvate => (R)-2-Methylmalate. Reaction R07399. No gene is listed for this step.
Step 2: (R)-2-Methylmalate => 2-Methylmaleate. (R)-2-Methylmalate <=> 2-Methylmaleate + H2O (R03896, EC 4.2.1.35). Catalysed by 3-isopropylmalate/(R)-2-methylmalate dehydratase large subunit: leuC (B1H56_08505); 3-isopropylmalate/(R)-2-methylmalate dehydratase small subunit: leuD (B1H56_08500).
Step 3: 2-Methylmaleate => D-erythro-3-Methylmalate. 2-Methylmaleate + H2O <=> D-erythro-3-Methylmalate (R03898, EC 4.2.1.35). Catalysed by 3-isopropylmalate/(R)-2-methylmalate dehydratase large subunit: leuC; 3-isopropylmalate/(R)-2-methylmalate dehydratase small subunit: leuD.
Step 4: D-erythro-3-Methylmalate => 2-Oxobutanoate. 2-Oxobutanoate + CO2 + NADH + H+ <=> D-erythro-3-Methylmalate + NAD+ (R00994, EC 1.1.1.85). Catalysed by 3-isopropylmalate dehydrogenase: leuB (B1H56_00770).

Serine biosynthesis, glycerate-3P => serine (module M00020, partly present):
Step 1: 3-Phospho-D-glycerate <=> 3-Phosphonooxypyruvate. 3-Phospho-D-glycerate + NAD+ <=> 3-Phosphonooxypyruvate + NADH + H+ (R01513, EC 1.1.1.95). Catalysed by D-3-phosphoglycerate dehydrogenase / 2-oxoglutarate reductase: B1H56_12460.
Step 2: 3-Phosphonooxypyruvate <=> O-Phospho-L-serine. O-Phospho-L-serine + 2-Oxoglutarate <=> 3-Phosphonooxypyruvate + L-Glutamate (R04173, EC 2.6.1.52). Catalysed by phosphoserine aminotransferase: B1H56_12465.
Step 3: O-Phospho-L-serine => L-Serine. Reaction R00582. No gene is listed for this step.

Further reactions:
* 2,3,4,5-Tetrahydrodipicolinate => LL-2,6-Diaminoheptanedioate. LL-2,6-Diaminoheptanedioate + 2-Oxoglutarate <=> 2,3,4,5-Tetrahydrodipicolinate + L-Glutamate + H2O (R07613, EC 2.6.1.83). Catalysed by LL-diaminopimelate aminotransferase: B1H56_09425, B1H56_11835.
* L-Methionine => S-Adenosyl-L-methionine. Orthophosphate + Diphosphate + S-Adenosyl-L-methionine <=> ATP + L-Methionine + H2O (R00177, EC 2.5.1.6). Catalysed by S-adenosylmethionine synthetase: B1H56_08775.
* N-Acetylornithine => L-Ornithine. N-Acetylornithine + H2O <=> Acetate + L-Ornithine (R00669, EC 3.5.1.16). Catalysed by acetylornithine deacetylase: B1H56_07795.
* O-Phospho-L-homoserine => L-Threonine. O-Phospho-L-homoserine + H2O <=> L-Threonine + Orthophosphate (R01466, EC 4.2.3.1). Catalysed by threonine synthase: B1H56_08020.
* Prephenate => Phenylpyruvate. Prephenate <=> Phenylpyruvate + H2O + CO2 (R01373, EC 4.2.1.51). Catalysed by chorismate mutase / prephenate dehydratase: B1H56_04470.
* Phenylpyruvate => L-Phenylalanine. L-Phenylalanine + 2-Oxoglutarate <=> Phenylpyruvate + L-Glutamate (R00694, EC 2.6.1.1, 2.6.1.9). Catalysed by aspartate aminotransferase: B1H56_14150; histidinol-phosphate aminotransferase: B1H56_08455.
* L-Arogenate => L-Phenylalanine. L-Arogenate <=> L-Phenylalanine + H2O + CO2 (R00691, EC 4.2.1.51). Catalysed by chorismate mutase / prephenate dehydratase: B1H56_04470.
* D-Ribose 5-phosphate => 5-Phospho-alpha-D-ribose 1-diphosphate. ATP + D-Ribose 5-phosphate <=> AMP + 5-Phospho-alpha-D-ribose 1-diphosphate (R01049, EC 2.7.6.1). Catalysed by ribose-phosphate pyrophosphokinase: B1H56_08820.
* 3-Methyl-2-oxobutanoic acid => alpha-Isopropylmalate. alpha-Isopropylmalate + CoA <=> Acetyl-CoA + 3-Methyl-2-oxobutanoic acid + H2O (R01213, EC 2.3.3.13). Catalysed by 2-isopropylmalate synthase: B1H56_08510, B1H56_08515.
* alpha-Isopropylmalate => (2R,3S)-3-Isopropylmalate. (2R,3S)-3-Isopropylmalate <=> alpha-Isopropylmalate (R10170, EC 4.2.1.33). Catalysed by 3-isopropylmalate/(R)-2-methylmalate dehydratase large subunit: leuC; 3-isopropylmalate/(R)-2-methylmalate dehydratase small subunit: leuD.
* (2R,3S)-3-Isopropylmalate => 4-Methyl-2-oxopentanoate. (2R,3S)-3-Isopropylmalate + NAD+ <=> 4-Methyl-2-oxopentanoate + CO2 + NADH + H+ (R10052, EC 1.1.1.85). Catalysed by 3-isopropylmalate dehydrogenase: leuB.
* L-Aspartate <=> Oxaloacetate. L-Aspartate + 2-Oxoglutarate <=> Oxaloacetate + L-Glutamate (R00355, EC 2.6.1.1). Catalysed by aspartate aminotransferase: B1H56_14150.
* L-Glutamate => L-Glutamine. ATP + L-Glutamate + Ammonia <=> ADP + Orthophosphate + L-Glutamine (R00253, EC 6.3.1.2). Catalysed by glutamine synthetase: B1H56_02015, glnA (B1H56_14050).
* L-Glutamine => L-Glutamate. 2 L-Glutamate + NADP+ <=> L-Glutamine + 2-Oxoglutarate + NADPH + H+ (R00114, EC 1.4.1.13). Catalysed by glutamate synthase (NADPH) small chain: gltA (B1H56_07865).
* Glycine <=> L-Serine. 5,10-Methylenetetrahydrofolate + Glycine + H2O <=> Tetrahydrofolate + L-Serine (R00945, EC 2.1.2.1). Catalysed by glycine hydroxymethyltransferase: B1H56_03375.
* (S)-1-Pyrroline-5-carboxylate => L-Proline. L-Proline + NAD+ <=> (S)-1-Pyrroline-5-carboxylate + NADH + H+ (R01248, EC 1.5.1.2). Catalysed by pyrroline-5-carboxylate reductase: proC.
* O-Phospho-L-serine => L-Cysteine. O-Phospho-L-serine + Hydrogen sulfide <=> L-Cysteine + Orthophosphate (R07274, EC 2.5.1.47). Catalysed by cysteine synthase: cysK.
* L-Histidinol => L-Histidine. L-Histidinol + 2 NAD+ + H2O <=> L-Histidine + 2 NADH + 2 H+ (R01158, EC 1.1.1.23). Catalysed by histidinol dehydrogenase: hisD.
* L-Leucine <=> 4-Methyl-2-oxopentanoate. L-Leucine + 2-Oxoglutarate <=> 4-Methyl-2-oxopentanoate + L-Glutamate (R01090, EC 2.6.1.42). Catalysed by branched-chain amino acid aminotransferase: B1H56_00350.

Modules complete in this genome:
* Valine/isoleucine biosynthesis, pyruvate => valine / 2-oxobutanoate => isoleucine (M00019)
* Cysteine biosynthesis, serine => cysteine (M00021)
* Tryptophan biosynthesis, chorismate => tryptophan (M00023)
* Histidine biosynthesis, PRPP => histidine (M00026)
* Formaldehyde assimilation, ribulose monophosphate pathway (M00345)
* Citrate cycle, first carbon oxidation, oxaloacetate => 2-oxoglutarate (M00010)
* Glycolysis, core module involving three-carbon compounds (M00002)
* PRPP biosynthesis, ribose-5P => PRPP (M00005)
* Pentose phosphate pathway, non-oxidative phase, fructose-6P => ribose-5P (M00007)
* Proline biosynthesis, glutamate => proline (M00015)
* Leucine biosynthesis, 2-oxoisovalerate => 2-oxoisocaproate (M00432)
* Arginine biosynthesis, ornithine => arginine (M00844)
